Pseudomonas aeruginosa UCBPP-PA14 (sidrho/Capstone-modeling): Nitrogen metabolism
Organism: Pseudomonas aeruginosa UCBPP-PA14
13 reactions and 20 genes.

1. Glutamate dehydrogenase (NAD), EC 1.4.1.13, 1.4.1.3, 1.4.1.4
   H2O + NADP + L-Glutamate <=> NADPH + NH3 + 2-Oxoglutarate + H+  (cytosol)
   Genes: gdhA [PA14_60710]

2. NADS1m, EC 6.3.1.5
   ATP + NH3 + Deamido-NAD => NAD + PPi + AMP + H+  (cytosol)
   Genes: nadE [PA14_64980]

3. nitrite reductase (NO forming), EC 1.7.2.1
   H2O + Cytochrome c3+ + NO <=> 2 H+ + Nitrite + Cytochrome c2+  (cytosol)
   Genes: nirF [PA14_06720] and nirJ [PA14_06670] and nirL [PA14_06700] and nirS [PA14_06750]

4. Nitrite reductase (NADH), EC 1.7.1.15, 1.7.1.4
   3 NADH + 4 H+ + Nitrite <=> H2O + 3 NAD + NH4OH  (cytosol)
   Genes: nirB [PA14_41530] and nirD [PA14_41540]
   Note: *JAB 06/29/14 - most similar to nasD of B. subtilis, uses NADH, can potentially use NADPH but activity is much lower

5. 2-Nitropropane Dioxygenase, EC 1.13.11.32
   O2 + 2 2-Nitropropane <=> 2 H+ + 2 Nitrite + 2 Acetone  (cytosol)
   Genes: PA14_51080
   Note: *ASB 03/28/14 - tentative subsystem assignment

6. nitric-oxide reductase
   2 NO + Ubiquinol-8 <=> H2O + Nitrous oxide + Ubiquinone-8  (cytosol)
   Genes: norB [PA14_06830] and norC [PA14_06810]
   Note: *JAB 04/16/14 - fixed ub8 ref; ASB 03/25/14 - tentative subsystem assignment

7. nitric-oxide reductase
   Ubiquinol-9 + 2 NO <=> H2O + Nitrous oxide + Ubiquinone-9  (cytosol)
   Genes: norB [PA14_06830] and norC [PA14_06810]
   Note: *JAB 04/16/14 - ub8gequb9 fix; ASB 03/25/14 - tentative subsystem assignment

8. Nitrate reductase (Ubiquinol-8), EC 1.7.5.1, 1.7.99.4
   Nitrate + Ubiquinol-8 => H2O + Nitrite + Ubiquinone-8  (cytosol)
   Genes: napA [PA14_49250] or (narG [PA14_13780] and narH [PA14_13800] and narI [PA14_13830] and narJ [PA14_13810])
   Note: *PY 06/11/14 Changed rightarrow to rightarrow *JAB 04/16/14 - fixed ub8 ref; ASB 03/25/14 - tentative subsystem assignment

9. Nitrate reductase (Ubiquinol-9)
   Ubiquinol-9 + Nitrate => H2O + Nitrite + Ubiquinone-9  (cytosol)
   Genes: napA [PA14_49250] or (narG [PA14_13780] and narH [PA14_13800] and narI [PA14_13830] and narJ [PA14_13810])
   Note: *PY 06/11/14 Changed rightarrow to rightarrow *JAB 04/16/14 - ub8gequb9 fix; ASB 03/25/14 - tentative subsystem assignment

10. Histidase r, EC 4.3.1.3
   L-Histidine => NH3 + Urocanate  (cytosol)
   Genes: hutH [PA14_67320] or PA14_67260

11. carbamate hydro-lyase, EC 4.2.1.104
   H2O + Cyanate <=> Carbamate  (cytosol)
   Genes: cynS [PA14_37965]
   Note: no match in BM

12. Cyanate aminohydrolase, EC 4.2.1.104
   3 H+ + H2CO3 + Cyanate => 2 CO2 + NH3  (cytosol)
   Genes: cynS [PA14_37965]

13. HCO3 equilibration reaction, EC 4.2.1.1
   H+ + H2CO3 <=> H2O + CO2  (cytosol)
   Genes: cynT [PA14_37950]

Genes: nirB, nirD, gdhA, nadE, nirF, nirJ, nirL, nirS, norB, norC, napA, narG, narH, narI, narJ, hutH, PA14_67260, PA14_51080, cynS, cynT